One subsystem of Generic genome-scale metabolic model of Homo sapiens (vttresearch/Comp2GPR), a genome-scale metabolic model of Homo sapiens: 1737 reactions and 322 genes (part 4 of 10).
The model file names no subsystems; reactions are grouped by the subsystem or pathway that their identifiers have in BiGG, VMH, KEGG or MetaCyc, so a group may be only a fragment of its pathway.

462. MAR20150
   CTP [cytosol] + dUDP [mitochondria] ⇌ CTP [mitochondria] + dUDP [cytosol]
   Genes: SLC25A36
   Evidence: PMID 25320081

463. MAR20164
   CTP [cytosol] ⇌ CTP [mitochondria]
   Genes: SLC25A36 or SLC25A33
   Evidence: PMID 25320081

464. MAR20163
   dUTP [cytosol] + UTP [mitochondria] ⇌ dUTP [mitochondria] + UTP [cytosol]
   Genes: SLC25A33
   Evidence: PMID 25320081

465. MAR20153
   dCTP [cytosol] + UTP [mitochondria] ⇌ dCTP [mitochondria] + UTP [cytosol]
   Genes: SLC25A33
   Evidence: PMID 25320081

466. MAR20154
   dCDP [cytosol] + UTP [mitochondria] ⇌ dCDP [mitochondria] + UTP [cytosol]
   Genes: SLC25A33
   Evidence: PMID 25320081

467. MAR20155
   GTP [cytosol] + UTP [mitochondria] ⇌ GTP [mitochondria] + UTP [cytosol]
   Genes: SLC25A33
   Evidence: PMID 25320081

468. MAR20156
   GDP [cytosol] + UTP [mitochondria] ⇌ GDP [mitochondria] + UTP [cytosol]
   Genes: SLC25A33
   Evidence: PMID 25320081

469. MAR20157
   dGTP [cytosol] + UTP [mitochondria] ⇌ dGTP [mitochondria] + UTP [cytosol]
   Genes: SLC25A33
   Evidence: PMID 25320081

470. MAR20158
   dGDP [cytosol] + UTP [mitochondria] ⇌ dGDP [mitochondria] + UTP [cytosol]
   Genes: SLC25A33
   Evidence: PMID 25320081

471. MAR20159
   ITP [cytosol] + UTP [mitochondria] ⇌ ITP [mitochondria] + UTP [cytosol]
   Genes: SLC25A33
   Evidence: PMID 25320081

472. transport of ITP (cytosol to mitochondria)
   ITP [cytosol] ⇌ ITP [mitochondria]

473. MAR20160
   dTTP [cytosol] + UTP [mitochondria] ⇌ dTTP [mitochondria] + UTP [cytosol]
   Genes: SLC25A33
   Evidence: PMID 25320081

474. MAR20161
   dTDP [cytosol] + UTP [mitochondria] ⇌ dTDP [mitochondria] + UTP [cytosol]
   Genes: SLC25A33
   Evidence: PMID 25320081

475. MAR20162
   UDP [cytosol] + UTP [mitochondria] ⇌ UDP [mitochondria] + UTP [cytosol]
   Genes: SLC25A33
   Evidence: PMID 25320081

476. MAR20166
   UTP [cytosol] ⇌ UTP [mitochondria]
   Genes: SLC25A36 or SLC25A33
   Evidence: PMID 25320081

477. transport of UMP (cytosol to Golgi apparatus)
   UMP [cytosol] → UMP [Golgi apparatus]

478. transport of UMP (cytosol to lysosome)
   UMP [cytosol] ⇌ UMP [lysosome]

479. transport of ITP (cytosol to extracellular)
   ITP [cytosol] ⇌ ITP [extracellular]

480. transport of dGMP (cytosol to lysosome)
   dGMP [cytosol] ⇌ dGMP [lysosome]

481. transport of dGMP (cytosol to nucleus)
   dGMP [cytosol] ⇌ dGMP [nucleus]

482. transport of GMP (cytosol to lysosome)
   GMP [cytosol] ⇌ GMP [lysosome]

483. transport of dCMP (cytosol to lysosome)
   dCMP [cytosol] ⇌ dCMP [lysosome]

484. transport of fumarate and malate (cytosol to mitochondria)
   fumarate [cytosol] + malate [mitochondria] ⇌ fumarate [mitochondria] + malate [cytosol]
   Genes: SLC25A11
   Evidence: PMID 14598172, 17173541, 18406340, 10585886, 4424886, 4441366, 5099217, 8329439

485. transport of fumarate and succinate (cytosol to mitochondria)
   fumarate [cytosol] + succinate [mitochondria] ⇌ fumarate [mitochondria] + succinate [cytosol]
   Genes: SLC25A10
   Evidence: PMID 14598172, 17173541, 18406340, 10585886, 4424886, 4441366, 5099217, 8329439

486. transport of AKG and succinate (cytosol to mitochondria)
   AKG [cytosol] + succinate [mitochondria] ⇌ AKG [mitochondria] + succinate [cytosol]
   Genes: SLC25A10
   Evidence: PMID 14598172, 17173541, 18406340, 10585886, 4424886, 4441366, 5099217, 8329439

487. transport of AKG and citrate (cytosol to mitochondria)
   AKG [mitochondria] + citrate [cytosol] + H+ [cytosol] → AKG [cytosol] + citrate [mitochondria] + H+ [mitochondria]
   Genes: SLC25A1
   Evidence: PMID 14598172

488. transport of AKG and isocitrate (cytosol to peroxisome)
   AKG [cytosol] + isocitrate [peroxisome] → AKG [peroxisome] + isocitrate [cytosol]
   Genes: HIF1A
   Evidence: PMID 16919238, 14598172, 18406340, 8132483, 16919238, 17173541

489. transport of citrate and isocitrate (cytosol to mitochondria)
   citrate [cytosol] + isocitrate [mitochondria] ⇌ citrate [mitochondria] + isocitrate [cytosol]
   Genes: SLC25A1
   Evidence: PMID 14598172

490. transport of citrate (cytosol to mitochondria)
   citrate [mitochondria] → citrate [cytosol]

491. transport of cis-aconitate and citrate (cytosol to mitochondria)
   cis-aconitate [cytosol] + citrate [mitochondria] ⇌ cis-aconitate [mitochondria] + citrate [cytosol]
   Genes: SLC25A1
   Evidence: PMID 14598172

492. transport of cis-aconitate and isocitrate (cytosol to mitochondria)
   cis-aconitate [cytosol] + isocitrate [mitochondria] ⇌ cis-aconitate [mitochondria] + isocitrate [cytosol]
   Genes: SLC25A1
   Evidence: PMID 14598172

493. transport of cis-aconitate and PEP (cytosol to mitochondria)
   cis-aconitate [mitochondria] + PEP [cytosol] ⇌ cis-aconitate [cytosol] + PEP [mitochondria]
   Genes: SLC25A1
   Evidence: PMID 14598172

494. transport of AKG and cis-aconitate (cytosol to mitochondria)
   AKG [mitochondria] + cis-aconitate [cytosol] + H+ [cytosol] → AKG [cytosol] + cis-aconitate [mitochondria] + H+ [mitochondria]
   Genes: SLC25A1
   Evidence: PMID 14598172

495. transport of AKG and pyruvate (cytosol to extracellular)
   AKG [cytosol] + pyruvate [extracellular] ⇌ AKG [extracellular] + pyruvate [cytosol]
   Genes: SLC16A8 or SLC16A7 or SLC16A3 or SLC16A1 or SLC16A4 or SLC16A5
   Evidence: PMID 12739169

496. transport of acetate and AKG (cytosol to extracellular)
   acetate [extracellular] + AKG [cytosol] ⇌ acetate [cytosol] + AKG [extracellular]
   Genes: SLC16A7 or SLC16A1 or SLC16A4 or SLC16A5
   Evidence: PMID 12739169

497. transport of acetate and acetoacetate (cytosol to extracellular)
   acetate [cytosol] + acetoacetate [extracellular] ⇌ acetate [extracellular] + acetoacetate [cytosol]
   Genes: SLC16A6 or SLC16A7 or SLC16A1 or SLC16A4 or SLC16A5
   Evidence: PMID 12739169

498. transport of acetate (cytosol to extracellular)
   acetate [extracellular] + Na+ [extracellular] → acetate [cytosol] + Na+ [cytosol]
   Evidence: PMID 12107270, 12739169, 12829793, 17245649, 18375207, 8476015, 8557697, 9786900

499. transport of 2-hydroxybutyrate and acetate (cytosol to extracellular)
   2-hydroxybutyrate [cytosol] + acetate [extracellular] ⇌ 2-hydroxybutyrate [extracellular] + acetate [cytosol]
   Genes: SLC16A7 or SLC16A1 or SLC16A4 or SLC16A5
   Evidence: PMID 12739169

500. transport of 2-hydroxybutyrate and acetoacetate (cytosol to extracellular)
   2-hydroxybutyrate [cytosol] + acetoacetate [extracellular] ⇌ 2-hydroxybutyrate [extracellular] + acetoacetate [cytosol]
   Genes: SLC16A7 or SLC16A1 or SLC16A4 or SLC16A5
   Evidence: PMID 12739169

501. transport of 2-hydroxybutyrate and pyruvate (cytosol to extracellular)
   2-hydroxybutyrate [cytosol] + pyruvate [extracellular] ⇌ 2-hydroxybutyrate [extracellular] + pyruvate [cytosol]
   Genes: SLC16A8 or SLC16A7 or SLC16A3 or SLC16A1 or SLC16A4 or SLC16A5
   Evidence: PMID 12739169

502. transport of 2-hydroxybutyrate and formate (cytosol to extracellular)
   2-hydroxybutyrate [cytosol] + formate [extracellular] ⇌ 2-hydroxybutyrate [extracellular] + formate [cytosol]
   Genes: SLC16A7 or SLC16A1 or SLC16A4 or SLC16A5
   Evidence: PMID 12739169

503. transport of 2-hydroxybutyrate and propanoate (cytosol to extracellular)
   2-hydroxybutyrate [cytosol] + propanoate [extracellular] ⇌ 2-hydroxybutyrate [extracellular] + propanoate [cytosol]
   Genes: SLC16A7 or SLC16A1 or SLC16A4 or SLC16A5
   Evidence: PMID 12739169

504. transport of 2-hydroxybutyrate and L-lactate (cytosol to extracellular)
   2-hydroxybutyrate [cytosol] + L-lactate [extracellular] ⇌ 2-hydroxybutyrate [extracellular] + L-lactate [cytosol]
   Genes: SLC16A8 or SLC16A6 or SLC16A7 or SLC16A3 or SLC16A1 or SLC16A4 or SLC16A5
   Evidence: PMID 12739169

505. transport of 2-hydroxybutyrate and butyrate (cytosol to extracellular)
   2-hydroxybutyrate [cytosol] + butyrate [extracellular] ⇌ 2-hydroxybutyrate [extracellular] + butyrate [cytosol]
   Genes: SLC16A8 or SLC16A7 or SLC16A4 or SLC16A5
   Evidence: PMID 12739169

506. transport of 2-hydroxybutyrate and retinoate (cytosol to extracellular)
   2-hydroxybutyrate [cytosol] + retinoate [extracellular] ⇌ 2-hydroxybutyrate [extracellular] + retinoate [cytosol]
   Genes: SLC16A8 or SLC16A1 or SLC16A4 or SLC16A5
   Evidence: PMID 12739169

507. transport of 2-hydroxybutyrate and AKG (cytosol to extracellular)
   2-hydroxybutyrate [cytosol] + AKG [extracellular] ⇌ 2-hydroxybutyrate [extracellular] + AKG [cytosol]
   Genes: SLC16A7 or SLC16A3 or SLC16A1 or SLC16A4 or SLC16A5
   Evidence: PMID 12739169

508. transport of (R)-3-hydroxybutanoate (cytosol to extracellular)
   (R)-3-hydroxybutanoate [cytosol] + 2-hydroxybutyrate [extracellular] ⇌ (R)-3-hydroxybutanoate [extracellular] + 2-hydroxybutyrate [cytosol]
   Genes: SLC16A6 or SLC16A7 or SLC16A3 or SLC16A1 or SLC16A4 or SLC16A5
   Evidence: PMID 12739169

509. transport of (R)-3-hydroxybutanoate and pyruvate (cytosol to extracellular)
   (R)-3-hydroxybutanoate [cytosol] + pyruvate [extracellular] ⇌ (R)-3-hydroxybutanoate [extracellular] + pyruvate [cytosol]
   Genes: SLC16A8 or SLC16A7 or SLC16A3 or SLC16A1 or SLC16A4 or SLC16A5
   Evidence: PMID 12739169

510. transport of (R)-3-hydroxybutanoate and AKG (cytosol to extracellular)
   (R)-3-hydroxybutanoate [cytosol] + AKG [extracellular] ⇌ (R)-3-hydroxybutanoate [extracellular] + AKG [cytosol]
   Genes: SLC16A6 or SLC16A7 or SLC16A1 or SLC16A4 or SLC16A5
   Evidence: PMID 12739169

511. transport of (R)-3-hydroxybutanoate and acetate (cytosol to extracellular)
   (R)-3-hydroxybutanoate [cytosol] + acetate [extracellular] ⇌ (R)-3-hydroxybutanoate [extracellular] + acetate [cytosol]
   Genes: SLC16A7 or SLC16A1 or SLC16A4 or SLC16A5
   Evidence: PMID 12739169

512. transport of (R)-3-hydroxybutanoate and formate (cytosol to extracellular)
   (R)-3-hydroxybutanoate [cytosol] + formate [extracellular] ⇌ (R)-3-hydroxybutanoate [extracellular] + formate [cytosol]
   Genes: SLC16A7 or SLC16A1 or SLC16A4 or SLC16A5
   Evidence: PMID 12739169

513. transport of (R)-3-hydroxybutanoate and propanoate (cytosol to extracellular)
   (R)-3-hydroxybutanoate [cytosol] + propanoate [extracellular] ⇌ (R)-3-hydroxybutanoate [extracellular] + propanoate [cytosol]
   Genes: SLC16A7 or SLC16A1 or SLC16A4 or SLC16A5
   Evidence: PMID 12739169

514. transport of (R)-3-hydroxybutanoate and acetoacetate (cytosol to extracellular)
   (R)-3-hydroxybutanoate [cytosol] + acetoacetate [extracellular] ⇌ (R)-3-hydroxybutanoate [extracellular] + acetoacetate [cytosol]
   Genes: SLC16A8 or SLC16A7 or SLC16A1 or SLC16A4 or SLC16A5
   Evidence: PMID 12739169

515. transport of (R)-3-hydroxybutanoate and L-lactate (cytosol to extracellular)
   (R)-3-hydroxybutanoate [cytosol] + L-lactate [extracellular] ⇌ (R)-3-hydroxybutanoate [extracellular] + L-lactate [cytosol]
   Genes: SLC16A8 or SLC16A7 or SLC16A1 or SLC16A4 or SLC16A5
   Evidence: PMID 12739169

516. transport of (R)-3-hydroxybutanoate and butyrate (cytosol to extracellular)
   (R)-3-hydroxybutanoate [cytosol] + butyrate [extracellular] ⇌ (R)-3-hydroxybutanoate [extracellular] + butyrate [cytosol]
   Genes: SLC16A7 or SLC16A3 or SLC16A4 or SLC16A5
   Evidence: PMID 12739169

517. transport of (R)-3-hydroxybutanoate and retinoate (cytosol to extracellular)
   (R)-3-hydroxybutanoate [cytosol] + retinoate [extracellular] ⇌ (R)-3-hydroxybutanoate [extracellular] + retinoate [cytosol]
   Genes: SLC16A8 or SLC16A1 or SLC16A4 or SLC16A5
   Evidence: PMID 12739169

518. transport of acetoacetate and retinoate (cytosol to extracellular)
   acetoacetate [cytosol] + retinoate [extracellular] ⇌ acetoacetate [extracellular] + retinoate [cytosol]
   Genes: SLC16A4 or SLC16A5
   Evidence: PMID 12739169

519. transport of acetoacetate and pyruvate (cytosol to extracellular)
   acetoacetate [cytosol] + pyruvate [extracellular] ⇌ acetoacetate [extracellular] + pyruvate [cytosol]
   Genes: SLC16A7 or SLC16A3 or SLC16A1 or SLC16A4 or SLC16A5
   Evidence: PMID 12739169

520. transport of acetoacetate and formate (cytosol to extracellular)
   acetoacetate [cytosol] + formate [extracellular] ⇌ acetoacetate [extracellular] + formate [cytosol]
   Genes: SLC16A4 or SLC16A5
   Evidence: PMID 12739169

521. transport of acetoacetate and propanoate (cytosol to extracellular)
   acetoacetate [cytosol] + propanoate [extracellular] ⇌ acetoacetate [extracellular] + propanoate [cytosol]
   Genes: SLC16A8 or SLC16A7 or SLC16A1 or SLC16A4 or SLC16A5
   Evidence: PMID 12739169

522. transport of acetoacetate and L-lactate (cytosol to extracellular)
   acetoacetate [extracellular] + L-lactate [cytosol] ⇌ acetoacetate [cytosol] + L-lactate [extracellular]
   Genes: SLC16A8 or SLC16A7 or SLC16A1 or SLC16A4 or SLC16A5
   Evidence: PMID 12739169

523. transport of acetoacetate and pyruvate (cytosol to mitochondria)
   acetoacetate [cytosol] + pyruvate [mitochondria] ⇌ acetoacetate [mitochondria] + pyruvate [cytosol]

524. transport of acetate and pyruvate (cytosol to extracellular)
   acetate [cytosol] + pyruvate [extracellular] ⇌ acetate [extracellular] + pyruvate [cytosol]
   Genes: SLC16A7 or SLC16A3 or SLC16A1 or SLC16A4 or SLC16A5
   Evidence: PMID 12739169

525. transport of acetate and formate (cytosol to extracellular)
   acetate [cytosol] + formate [extracellular] ⇌ acetate [extracellular] + formate [cytosol]
   Genes: SLC16A1 or SLC16A4 or SLC16A5
   Evidence: PMID 12739169

526. transport of acetate and propanoate (cytosol to extracellular)
   acetate [cytosol] + propanoate [extracellular] ⇌ acetate [extracellular] + propanoate [cytosol]
   Genes: SLC16A7 or SLC16A1 or SLC16A4 or SLC16A5
   Evidence: PMID 12739169

527. transport of acetate and L-lactate (cytosol to extracellular)
   acetate [extracellular] + L-lactate [cytosol] ⇌ acetate [cytosol] + L-lactate [extracellular]
   Genes: SLC16A8 or SLC16A7 or SLC16A3 or SLC16A1 or SLC16A4 or SLC16A5
   Evidence: PMID 12739169

528. transport of acetate and butyrate (cytosol to extracellular)
   acetate [cytosol] + butyrate [extracellular] ⇌ acetate [extracellular] + butyrate [cytosol]
   Genes: SLC16A7 or SLC16A1 or SLC16A4 or SLC16A5
   Evidence: PMID 12739169

529. transport of acetate and retinoate (cytosol to extracellular)
   acetate [cytosol] + retinoate [extracellular] ⇌ acetate [extracellular] + retinoate [cytosol]
   Genes: SLC16A7 or SLC16A4 or SLC16A5
   Evidence: PMID 12739169

530. transport of pyruvate and retinoate (cytosol to extracellular)
   pyruvate [cytosol] + retinoate [extracellular] ⇌ pyruvate [extracellular] + retinoate [cytosol]
   Genes: SLC16A8 or SLC16A7 or SLC16A3 or SLC16A1 or SLC16A4 or SLC16A5
   Evidence: PMID 12739169

531. transport of formate and pyruvate (cytosol to extracellular)
   formate [cytosol] + pyruvate [extracellular] ⇌ formate [extracellular] + pyruvate [cytosol]
   Genes: SLC16A8 or SLC16A7 or SLC16A1 or SLC16A4 or SLC16A5
   Evidence: PMID 12739169

532. transport of AKG and formate (cytosol to extracellular)
   AKG [cytosol] + formate [extracellular] ⇌ AKG [extracellular] + formate [cytosol]
   Genes: SLC16A8 or SLC16A7 or SLC16A1 or SLC16A4 or SLC16A5
   Evidence: PMID 12739169

533. transport of AKG and propanoate (cytosol to extracellular)
   AKG [cytosol] + propanoate [extracellular] ⇌ AKG [extracellular] + propanoate [cytosol]
   Genes: SLC16A7 or SLC16A1 or SLC16A4 or SLC16A5
   Evidence: PMID 12739169

534. transport of acetoacetate and AKG (cytosol to extracellular)
   acetoacetate [extracellular] + AKG [cytosol] ⇌ acetoacetate [cytosol] + AKG [extracellular]
   Genes: SLC16A8 or SLC16A7 or SLC16A1 or SLC16A4 or SLC16A5
   Evidence: PMID 12739169

535. transport of acetoacetate and butyrate (cytosol to extracellular)
   acetoacetate [cytosol] + butyrate [extracellular] ⇌ acetoacetate [extracellular] + butyrate [cytosol]
   Genes: SLC16A8 or SLC16A7 or SLC16A1 or SLC16A4 or SLC16A5
   Evidence: PMID 12739169

536. transport of butyrate (cytosol to extracellular)
   butyrate [extracellular] ⇌ butyrate [cytosol]
   Genes: SLC27A6 or FABP3 or SLC27A1 or CD36 or FABP2 or FABP1 or FABP7 or FABP5 or SLC27A4 or FABP6 or FABP4 or FABP12 or FABP9

537. transport of butyrate and pyruvate (cytosol to extracellular)
   butyrate [cytosol] + pyruvate [extracellular] ⇌ butyrate [extracellular] + pyruvate [cytosol]
   Genes: SLC16A8 or SLC16A7 or SLC16A3 or SLC16A1 or SLC16A4 or SLC16A5
   Evidence: PMID 12739169

538. transport of AKG and butyrate (cytosol to extracellular)
   AKG [cytosol] + butyrate [extracellular] ⇌ AKG [extracellular] + butyrate [cytosol]
   Genes: SLC16A1 or SLC16A4 or SLC16A5
   Evidence: PMID 12739169

539. transport of AKG and L-lactate (cytosol to extracellular)
   AKG [cytosol] + L-lactate [extracellular] ⇌ AKG [extracellular] + L-lactate [cytosol]
   Genes: SLC16A8 or SLC16A7 or SLC16A3 or SLC16A1 or SLC16A4 or SLC16A5
   Evidence: PMID 12739169

540. transport of AKG and retinoate (cytosol to extracellular)
   AKG [cytosol] + retinoate [extracellular] ⇌ AKG [extracellular] + retinoate [cytosol]
   Genes: SLC16A4 or SLC16A5
   Evidence: PMID 12739169

541. transport of formate and retinoate (cytosol to extracellular)
   formate [cytosol] + retinoate [extracellular] ⇌ formate [extracellular] + retinoate [cytosol]
   Genes: SLC16A4 or SLC16A5
   Evidence: PMID 12739169

542. transport of formate and propanoate (cytosol to extracellular)
   formate [cytosol] + propanoate [extracellular] ⇌ formate [extracellular] + propanoate [cytosol]
   Genes: SLC16A1 or SLC16A4 or SLC16A5
   Evidence: PMID 12739169

543. transport of formate and L-lactate (cytosol to extracellular)
   formate [extracellular] + L-lactate [cytosol] ⇌ formate [cytosol] + L-lactate [extracellular]
   Genes: SLC16A8 or SLC16A7 or SLC16A3 or SLC16A1 or SLC16A4 or SLC16A5
   Evidence: PMID 12739169

544. transport of butyrate and formate (cytosol to extracellular)
   butyrate [cytosol] + formate [extracellular] ⇌ butyrate [extracellular] + formate [cytosol]
   Genes: SLC16A4 or SLC16A5
   Evidence: PMID 12739169

545. transport of butyrate and propanoate (cytosol to extracellular)
   butyrate [cytosol] + propanoate [extracellular] ⇌ butyrate [extracellular] + propanoate [cytosol]
   Genes: SLC16A7 or SLC16A1 or SLC16A4 or SLC16A5
   Evidence: PMID 12739169

546. transport of butyrate and L-lactate (cytosol to extracellular)
   butyrate [extracellular] + L-lactate [cytosol] ⇌ butyrate [cytosol] + L-lactate [extracellular]
   Genes: SLC16A8 or SLC16A7 or SLC16A3 or SLC16A1 or SLC16A4 or SLC16A5
   Evidence: PMID 12739169

547. transport of butyrate and retinoate (cytosol to extracellular)
   butyrate [cytosol] + retinoate [extracellular] ⇌ butyrate [extracellular] + retinoate [cytosol]
   Genes: SLC16A4 or SLC16A5
   Evidence: PMID 12739169

548. transport of propanoate and retinoate (cytosol to extracellular)
   propanoate [cytosol] + retinoate [extracellular] ⇌ propanoate [extracellular] + retinoate [cytosol]
   Genes: SLC16A8 or SLC16A4 or SLC16A5
   Evidence: PMID 12739169

549. transport of propanoate and pyruvate (cytosol to extracellular)
   propanoate [cytosol] + pyruvate [extracellular] ⇌ propanoate [extracellular] + pyruvate [cytosol]
   Genes: SLC16A8 or SLC16A7 or SLC16A3 or SLC16A1 or SLC16A4 or SLC16A5
   Evidence: PMID 12739169

550. transport of L-lactate and propanoate (cytosol to extracellular)
   L-lactate [cytosol] + propanoate [extracellular] ⇌ L-lactate [extracellular] + propanoate [cytosol]
   Genes: SLC16A8 or SLC16A7 or SLC16A3 or SLC16A1 or SLC16A4 or SLC16A5
   Evidence: PMID 12739169

551. transport of L-lactate and pyruvate (cytosol to extracellular)
   L-lactate [cytosol] + pyruvate [extracellular] ⇌ L-lactate [extracellular] + pyruvate [cytosol]
   Genes: SLC16A8 or SLC16A7 or SLC16A3 or SLC16A1 or SLC16A4 or SLC16A5
   Evidence: PMID 12739169

552. transport of L-lactate and retinoate (cytosol to extracellular)
   L-lactate [cytosol] + retinoate [extracellular] ⇌ L-lactate [extracellular] + retinoate [cytosol]
   Genes: SLC16A8 or SLC16A7 or SLC16A3 or SLC16A1 or SLC16A4 or SLC16A5
   Evidence: PMID 12739169

553. transport of chloride and formate (cytosol to extracellular)
   chloride [extracellular] + 2 formate [cytosol] → chloride [cytosol] + 2 formate [extracellular]
   Genes: SLC26A4

554. Chloride Hydroxide Mitochondrial Transport
   chloride [mitochondria] + hydroxide [cytosol] ⇌ chloride [cytosol] + hydroxide [mitochondria]

555. CLCFTRtm
   chloride [cytosol] ⇌ chloride [mitochondria]

556. transport of L-lactate (cytosol to peroxisome)
   H+ [cytosol] + L-lactate [cytosol] ⇌ H+ [peroxisome] + L-lactate [peroxisome]
   Genes: SLC16A1
   Evidence: PMID 12739169, 18305372

557. transport of L-lactate and urate (cytosol to extracellular)
   L-lactate [cytosol] + urate [extracellular] → L-lactate [extracellular] + urate [cytosol]
   Genes: SLC22A12

558. transport of acetate (cytosol to peroxisome)
   acetate [peroxisome] ⇌ acetate [cytosol]

559. transport of AKG (cytosol to mitochondria)
   AKG [cytosol] + Pi [mitochondria] → AKG [mitochondria] + Pi [cytosol]
   Genes: SLC25A10
   Evidence: PMID 14598172, 10585886, 4424886, 4441366, 5099217, 8329439

560. transport of AKG and isocitrate (cytosol to mitochondria)
   AKG [mitochondria] + H+ [cytosol] + isocitrate [cytosol] → AKG [cytosol] + H+ [mitochondria] + isocitrate [mitochondria]
   Evidence: PMID 14598172

561. transport of AKG and cimetidine (cytosol to extracellular)
   AKG [cytosol] + cimetidine [extracellular] → AKG [extracellular] + cimetidine [cytosol]
   Genes: SLC22A7 or SLC22A8 or SLC22A6

562. transport of AKG and dehydroepiandrosterone sulfate (cytosol to extracellular)
   AKG [cytosol] + dehydroepiandrosterone sulfate [extracellular] → AKG [extracellular] + dehydroepiandrosterone sulfate [cytosol]
   Genes: SLC22A7 or SLC22A11

563. transport of AKG and estrone 3-sulfate (cytosol to extracellular)
   AKG [cytosol] + estrone 3-sulfate [extracellular] → AKG [extracellular] + estrone 3-sulfate [cytosol]
   Genes: SLC22A7 or SLC22A11

564. Indoxyl Sulfate Transport into the Kidney via Oat1 (Slc22A6)
   AKG [cytosol] + Indoxyl Sulfate [extracellular] → AKG [extracellular] + Indoxyl Sulfate [cytosol]
   Genes: SLC22A6
   Evidence: PMID 21476605, 21343587, 21303967

565. transport of isocitrate and PEP (cytosol to mitochondria)
   isocitrate [mitochondria] + PEP [cytosol] ⇌ isocitrate [cytosol] + PEP [mitochondria]
   Genes: SLC25A1
   Evidence: PMID 14598172

566. transport of isocitrate and succinate (cytosol to mitochondria)
   H+ [cytosol] + isocitrate [cytosol] + succinate [mitochondria] → H+ [mitochondria] + isocitrate [mitochondria] + succinate [cytosol]
   Genes: SLC25A1
   Evidence: PMID 14598172

567. transport of succinate and sulfate (cytosol to mitochondria)
   succinate [cytosol] + sulfate [mitochondria] ⇌ succinate [mitochondria] + sulfate [cytosol]
   Genes: SLC25A10
   Evidence: PMID 14598172, 10585886, 4424886, 4441366, 5099217, 8329439

568. transport of succinate and sulfite (cytosol to mitochondria)
   succinate [cytosol] + sulfite [mitochondria] ⇌ succinate [mitochondria] + sulfite [cytosol]
   Genes: SLC25A10
   Evidence: PMID 14598172, 10585886, 4424886, 4441366, 5099217, 8329439

569. transport of citrate and succinate (cytosol to mitochondria)
   citrate [cytosol] + H+ [cytosol] + succinate [mitochondria] → citrate [mitochondria] + H+ [mitochondria] + succinate [cytosol]
   Genes: SLC25A1
   Evidence: PMID 14598172

570. transport of succinate (cytosol to peroxisome)
   succinate [cytosol] ⇌ succinate [peroxisome]

571. transport of cis-aconitate and succinate (cytosol to mitochondria)
   cis-aconitate [cytosol] + H+ [cytosol] + succinate [mitochondria] → cis-aconitate [mitochondria] + H+ [mitochondria] + succinate [cytosol]
   Genes: SLC25A1
   Evidence: PMID 14598172

572. transport of malonate and sulfite (cytosol to mitochondria)
   malonate [cytosol] + sulfite [mitochondria] ⇌ malonate [mitochondria] + sulfite [cytosol]
   Genes: SLC25A10
   Evidence: PMID 14598172, 10585886, 4424886, 4441366, 5099217, 8329439

573. transport of malonate and sulfate (cytosol to mitochondria)
   malonate [cytosol] + sulfate [mitochondria] ⇌ malonate [mitochondria] + sulfate [cytosol]
   Genes: SLC25A10
   Evidence: PMID 14598172, 10585886, 4424886, 4441366, 5099217, 8329439

574. transport of sulfate (cytosol to extracellular)
   2 ATP [cytosol] + 2 H2O [cytosol] + sulfate [cytosol] → 2 ADP [cytosol] + 2 H+ [cytosol] + 2 Pi [cytosol] + sulfate [extracellular]
   Evidence: PMID 15297262

575. transport of sulfate (cytosol to extracellular)
   HCO3- [cytosol] + sulfate [extracellular] → HCO3- [extracellular] + sulfate [cytosol]
   Genes: SLC26A8 or SLC26A1 or SLC26A2 or SLC26A9 or SLC26A11
   Evidence: PMID 12759755

576. transport of chloride and sulfate (cytosol to extracellular)
   chloride [extracellular] + 2 sulfate [cytosol] → chloride [cytosol] + 2 sulfate [extracellular]
   Genes: SLC26A6

577. transport of sulfate (cytosol to extracellular)
   2 H+ [extracellular] + sulfate [extracellular] → 2 H+ [cytosol] + sulfate [cytosol]
   Genes: SLC26A1 or SLC26A2

578. transport of sulfate (cytosol to endoplasmic reticulum)
   sulfate [endoplasmic reticulum] ⇌ sulfate [cytosol]

579. transport of isocitrate and malate (cytosol to mitochondria)
   H+ [cytosol] + isocitrate [cytosol] + malate [mitochondria] → H+ [mitochondria] + isocitrate [mitochondria] + malate [cytosol]
   Genes: SLC25A1
   Evidence: PMID 14598172

580. transport of isocitrate and oxalate (cytosol to mitochondria)
   H+ [cytosol] + isocitrate [cytosol] + oxalate [mitochondria] → H+ [mitochondria] + isocitrate [mitochondria] + oxalate [cytosol]
   Genes: SLC25A1
   Evidence: PMID 14598172

581. transport of oxalate (cytosol to mitochondria)
   oxalate [cytosol] + Pi [mitochondria] → oxalate [mitochondria] + Pi [cytosol]
   Genes: SLC25A10
   Evidence: PMID 14598172, 10585886, 4424886, 4441366, 5099217, 8329439

582. transport of citrate and oxalate (cytosol to mitochondria)
   citrate [cytosol] + H+ [cytosol] + oxalate [mitochondria] → citrate [mitochondria] + H+ [mitochondria] + oxalate [cytosol]
   Genes: SLC25A1
   Evidence: PMID 14598172

583. transport of chloride and oxalate (cytosol to extracellular)
   2 chloride [extracellular] + oxalate [cytosol] → 2 chloride [cytosol] + oxalate [extracellular]
   Genes: SLC26A6

584. transport of cis-aconitate and oxalate (cytosol to mitochondria)
   cis-aconitate [cytosol] + H+ [cytosol] + oxalate [mitochondria] → cis-aconitate [mitochondria] + H+ [mitochondria] + oxalate [cytosol]
   Evidence: PMID 14598172

585. transport of isocitrate (cytosol to peroxisome)
   isocitrate [cytosol] ⇌ isocitrate [peroxisome]

586. transport of cis-aconitate and malate (cytosol to mitochondria)
   cis-aconitate [cytosol] + H+ [cytosol] + malate [mitochondria] → cis-aconitate [mitochondria] + H+ [mitochondria] + malate [cytosol]
   Genes: SLC25A1
   Evidence: PMID 14598172

587. transport of malonate (cytosol to mitochondria)
   malonate [cytosol] + Pi [mitochondria] → malonate [mitochondria] + Pi [cytosol]
   Genes: SLC25A10
   Evidence: PMID 14598172, 10585886, 4424886, 4441366, 5099217, 8329439

588. transport of NH3 (cytosol to mitochondria)
   NH3 [cytosol] ⇌ NH3 [mitochondria]
   Evidence: PMID 3888072

589. transport of orotate (cytosol to extracellular)
   orotate [cytosol] ⇌ orotate [extracellular]
   Evidence: PMID 7419607

590. transport of ribose-5-phosphate (cytosol to endoplasmic reticulum)
   ribose-5-phosphate [cytosol] ⇌ ribose-5-phosphate [endoplasmic reticulum]

591. transport of ribulose-5-phosphate (cytosol to endoplasmic reticulum)
   ribulose-5-phosphate [cytosol] ⇌ ribulose-5-phosphate [endoplasmic reticulum]
   Evidence: PMID 16756494

592. transport of UDP-glucose (cytosol to endoplasmic reticulum)
   UDP-glucose [cytosol] ⇌ UDP-glucose [endoplasmic reticulum]
   Evidence: PMID 7050120

593. transport of O2 (cytosol to Golgi apparatus)
   O2 [cytosol] ⇌ O2 [Golgi apparatus]

594. transport of O2 (cytosol to lysosome)
   O2 [cytosol] ⇌ O2 [lysosome]

595. transport of O2 (cytosol to nucleus)
   O2 [cytosol] ⇌ O2 [nucleus]

596. transport of ATP and Pi (cytosol to mitochondria)
   ATP [cytosol] + Pi [mitochondria] → ATP [mitochondria] + Pi [cytosol]
   Evidence: PMID 8132483

597. transport of Na+ and Pi (cytosol to extracellular)
   3 Na+ [extracellular] + Pi [extracellular] → 3 Na+ [cytosol] + Pi [cytosol]
   Genes: SLC17A2 or SLC17A3 or SLC17A1 or SLC34A1 or SLC17A4 or SLC34A2 or SLC20A1 or SLC20A2
   Evidence: PMID 12750889, 12759754, 12806205, 12811560

598. transport of CoA (cytosol to nucleus)
   CoA [cytosol] ⇌ CoA [nucleus]
   Evidence: PMID 14598172

599. transport of CMP (cytosol to endoplasmic reticulum)
   CMP [cytosol] ⇌ CMP [endoplasmic reticulum]
   Evidence: PMID 7325681

600. transport of formyl-CoA (cytosol to peroxisome)
   formyl-CoA [cytosol] ⇌ formyl-CoA [peroxisome]
   Evidence: PMID 11300510, 16171773, 18288723, 3768436, 911815

601. transport of beta-alanine (cytosol to extracellular)
   beta-alanine [extracellular] → beta-alanine [cytosol]
   Evidence: PMID 10721894, 11787643, 12269802, 12504794, 16955229, 17401668, 18599538, 3132542, 487087, 551321, 6418146, 7731061, 8010975, 8382624, 8654117, 8899554, 911815, 917262

602. transport of disialyl-T antigen (cytosol to Golgi apparatus)
   disialyl-T antigen [Golgi apparatus] → disialyl-T antigen [cytosol]

603. transport of disialyl-T antigen (cytosol to extracellular)
   disialyl-T antigen [cytosol] ⇌ disialyl-T antigen [extracellular]

604. transport of putrescine (cytosol to mitochondria)
   putrescine [cytosol] ⇌ putrescine [mitochondria]
   Evidence: PMID 1526979

605. transport of N-acetylglucosamine (cytosol to endoplasmic reticulum)
   N-acetylglucosamine [cytosol] ⇌ N-acetylglucosamine [endoplasmic reticulum]
   Evidence: PMID 3988731, 6706970, 7050120

606. transport of N-acetylglucosamine (lysosome to endoplasmic reticulum)
   N-acetylglucosamine [lysosome] ⇌ N-acetylglucosamine [endoplasmic reticulum]
   Evidence: PMID 3988731, 6706970, 7050120

607. transport of thymine (cytosol to mitochondria)
   thymine [cytosol] → thymine [mitochondria]
   Evidence: PMID 12838422, 168203, 3728675, 8438778, 12006583, 14747464, 16595656, 17187757, 17279066, 6778226, 7479738, 7419607, 1260500

608. transport of H2S (cytosol to extracellular)
   H2S [cytosol] ⇌ H2S [extracellular]

609. transport of creatine (cytosol to extracellular)
   creatine [cytosol] ⇌ creatine [extracellular]
   Genes: SLC6A8 or SLC16A9
   Evidence: PMID 11165387, 12110547, 12145274, 15918910, 3896131, 9386672

610. transport of spermidine (cytosol to extracellular)
   spermidine [cytosol] ⇌ spermidine [extracellular]
   Genes: SLC22A1
   Evidence: PMID 1526979

611. transport of dGMP (cytosol to mitochondria)
   dGMP [mitochondria] → dGMP [cytosol]

612. transport of bilirubin (cytosol to extracellular)
   bilirubin [extracellular] + Na+ [extracellular] → bilirubin [cytosol] + Na+ [cytosol]
   Genes: CP
   Evidence: PMID 11023036, 1554704, 18021224, 4553030, 8725559

613. transport of folate (cytosol to extracellular)
   folate [extracellular] → folate [cytosol]
   Genes: FOLR1 or FOLR3 or FOLR2
   Evidence: PMID 14739191, 14977409, 14998787, 16109384, 16171773, 16750224

614. transport of folate (cytosol to mitochondria)
   folate [cytosol] → folate [mitochondria]
   Evidence: PMID 14739191, 14977409, 14998787, 16109384, 16171773, 16750224

615. transport of N-acetyl-D-mannosamine (extracellular to endoplasmic reticulum)
   N-acetyl-D-mannosamine [endoplasmic reticulum] → N-acetyl-D-mannosamine [extracellular]

616. transport of dihydrothymine (cytosol to mitochondria)
   dihydrothymine [mitochondria] → dihydrothymine [cytosol]
   Evidence: PMID 1260500

617. transport of deoxyadenosine (cytosol to extracellular)
   deoxyadenosine [extracellular] + Na+ [extracellular] → deoxyadenosine [cytosol] + Na+ [cytosol]
   Genes: SLC28A1
   Evidence: PMID 12856181, 10772724

618. transport of deoxycytidine (cytosol to extracellular)
   deoxycytidine [extracellular] + Na+ [extracellular] → deoxycytidine [cytosol] + Na+ [cytosol]
   Genes: SLC28A1
   Evidence: PMID 12856181, 10772724

619. transport of deoxycytidine (cytosol to mitochondria)
   deoxycytidine [cytosol] ⇌ deoxycytidine [mitochondria]
   Genes: SLC29A1 or SLC29A2
   Evidence: PMID 12838422, 12006583, 14747464, 16595656, 17187757, 17279066, 7479738

620. transport of deoxycytidine (cytosol to nucleus)
   deoxycytidine [cytosol] ⇌ deoxycytidine [nucleus]
   Genes: SLC29A1 or SLC29A2
   Evidence: PMID 12838422, 12006583, 14747464, 16595656, 17187757, 17279066, 7479738

621. transport of deoxyguanosine (cytosol to extracellular)
   deoxyguanosine [extracellular] + Na+ [extracellular] → deoxyguanosine [cytosol] + Na+ [cytosol]
   Genes: SLC28A2
   Evidence: PMID 12856181, 10772724

622. transport of Pi (cytosol to lysosome)
   Pi [lysosome] → Pi [cytosol]
   Evidence: PMID 8691743

623. transport of arginine (cytosol to lysosome)
   arginine [lysosome] → arginine [cytosol]
   Evidence: PMID 17466261, 7718542, 10049700, 10072483, 10391915, 10574970, 11004451, 11311135, 11389679, 11557028, 11564694, 11742812, 11827462, 12117417, 12824232, 14574404, 14770310, 7690540, 9751058, 9759917, 12883891, 16288981, 1904693, 4424190, 6432599, 9868191, 15465786, 16082501

624. transport of arginine and ornithine (cytosol to extracellular)
   arginine [cytosol] + ornithine [extracellular] ⇌ arginine [extracellular] + ornithine [cytosol]
   Genes: SLC7A6 or SLC7A5
   Evidence: PMID 14770309, 14770310

625. transport of arginine and histidine (cytosol to extracellular)
   arginine [cytosol] + histidine [extracellular] ⇌ arginine [extracellular] + histidine [cytosol]
   Genes: SLC7A6 or SLC7A5
   Evidence: PMID 14770309, 14770310

626. transport of arginine and citrulline (cytosol to extracellular)
   arginine [cytosol] + citrulline [extracellular] ⇌ arginine [extracellular] + citrulline [cytosol]
   Genes: SLC7A6 or SLC7A5
   Evidence: PMID 14770309, 14770310

627. transport of arginine and glycine (cytosol to extracellular)
   arginine [extracellular] + glycine [cytosol] → arginine [cytosol] + glycine [extracellular]
   Genes: SLC7A9 and SLC7A6 and SLC3A1
   Evidence: PMID 14770309, 14770310

628. transport of arginine and glycine (cytosol to extracellular)
   arginine [cytosol] + glycine [extracellular] + Na+ [extracellular] → arginine [extracellular] + glycine [cytosol] + Na+ [cytosol]
   Genes: SLC7A6
   Evidence: PMID 14770309, 14770310

629. transport of alanine and arginine (cytosol to extracellular)
   alanine [cytosol] + arginine [extracellular] → alanine [extracellular] + arginine [cytosol]
   Genes: SLC7A9 and SLC7A6 and SLC3A1
   Evidence: PMID 14770309, 14770310

630. transport of alanine and serine (cytosol to extracellular)
   alanine [cytosol] + serine [extracellular] ⇌ alanine [extracellular] + serine [cytosol]
   Genes: SLC7A5
   Evidence: PMID 14770309, 14770310

631. transport of alanine and methionine (cytosol to extracellular)
   alanine [cytosol] + methionine [extracellular] ⇌ alanine [extracellular] + methionine [cytosol]
   Genes: SLC7A5
   Evidence: PMID 14770309, 14770310

632. transport of alanine and tryptophan (cytosol to extracellular)
   alanine [cytosol] + tryptophan [extracellular] ⇌ alanine [extracellular] + tryptophan [cytosol]
   Genes: SLC7A5
   Evidence: PMID 14770309, 14770310

633. transport of alanine and phenylalanine (cytosol to extracellular)
   alanine [cytosol] + phenylalanine [extracellular] ⇌ alanine [extracellular] + phenylalanine [cytosol]
   Genes: SLC7A5
   Evidence: PMID 14770309, 14770310

634. transport of alanine and tyrosine (cytosol to extracellular)
   alanine [cytosol] + tyrosine [extracellular] ⇌ alanine [extracellular] + tyrosine [cytosol]
   Genes: SLC7A5
   Evidence: PMID 14770309, 14770310

635. transport of alanine and cysteine (cytosol to extracellular)
   alanine [cytosol] + cysteine [extracellular] ⇌ alanine [extracellular] + cysteine [cytosol]
   Genes: SLC7A5
   Evidence: PMID 14770309, 14770310

636. transport of alanine and leucine (cytosol to extracellular)
   alanine [cytosol] + leucine [extracellular] ⇌ alanine [extracellular] + leucine [cytosol]
   Genes: SLC7A5
   Evidence: PMID 14770309, 14770310

637. transport of alanine and proline (cytosol to extracellular)
   alanine [cytosol] + proline [extracellular] ⇌ alanine [extracellular] + proline [cytosol]
   Genes: SLC7A5
   Evidence: PMID 14770309, 14770310

638. transport of alanine and asparagine (cytosol to extracellular)
   alanine [cytosol] + asparagine [extracellular] ⇌ alanine [extracellular] + asparagine [cytosol]
   Genes: SLC7A5
   Evidence: PMID 14770309, 14770310

639. transport of alanine and valine (cytosol to extracellular)
   alanine [cytosol] + valine [extracellular] ⇌ alanine [extracellular] + valine [cytosol]
   Genes: SLC7A5
   Evidence: PMID 14770309, 14770310

640. transport of alanine and threonine (cytosol to extracellular)
   alanine [cytosol] + threonine [extracellular] ⇌ alanine [extracellular] + threonine [cytosol]
   Genes: SLC7A5
   Evidence: PMID 14770309, 14770310

641. transport of alanine and homoserine (cytosol to extracellular)
   alanine [cytosol] + homoserine [extracellular] ⇌ alanine [extracellular] + homoserine [cytosol]
   Genes: SLC7A5
   Evidence: PMID 14770309, 14770310

Subsystem: Transport